One subsystem of Path2Models BMID000000141164, a genome-scale metabolic model of Francisella tularensis subsp. tularensis (strain FSC 198): 5 reactions and 6 genes.
The model assigns no subsystems; reactions are grouped by the KEGG pathway of their KEGG reaction, so a group may be only a fragment of its pathway. Arrows are two-way because the pipeline did not curate directions.

- H(+) + beta-D-glucose 6-phosphate(2-) + ADP <-> ATP + D-glucopyranose in the intracellular. ATP:D-glucose 6-phosphotransferase (EC 2.7.1.1, 2.7.1.2), encoded by FTF0932 or FTF1295c.
- H2O + 1D-myo-inositol 3-phosphate(2-) <-> myo-inositol + phosphate in the intracellular. 1D-myo-Inositol 3-phosphate phosphohydrolase (EC 3.1.3.25), encoded by FTF1382.
- H2O + dTDP-4-dehydro-6-deoxy-alpha-D-glucose <-> dTDP-alpha-D-glucose in the intracellular. dTDPglucose 4,6-hydro-lyase (EC 4.2.1.46), encoded by FTF1450c.
- H(+) + diphosphate(3-) + dTDP-alpha-D-glucose <-> H(+) + dTTP(3-) + alpha-D-glucose 1-phosphate(2-) in the intracellular. dTTP:alpha-D-glucose-1-phosphate thymidylyltransferase (EC 2.7.7.24, 2.7.7.33), encoded by FTF1451c.
- beta-D-glucose 6-phosphate(2-) <-> alpha-D-glucose 1-phosphate(2-) in the intracellular. alpha-D-Glucose 1-phosphate 1,6-phosphomutase (EC 5.4.2.2, 5.4.2.5), encoded by FTF0414.

Genes: FTF0932, FTF1295c, FTF1382, FTF1450c, FTF1451c, FTF0414

Subsystem: Streptomycin biosynthesis